One subsystem of L_lactis_NZ9000 (DriesClose/Validation-PaRMMoSaHN), a genome-scale metabolic model of an organism or community that the file does not name: 53 reactions and 3 genes.

- CoA + 3-Oxoadipyl-CoA -> Acetyl-CoA + Succinyl-CoA in the cytosol. Succinyl-CoA:acetyl-CoA C-acyltransferase (EC 2.3.1.9, 2.3.1.16), encoded by KDHFCO_04870.
- Acetyl-CoA + Propionyl-CoA <-> CoA + 2-Methylacetoacetyl-CoA in the cytosol. acetyl-CoA:propanoyl-CoA 2-C-acetyltransferase (EC 2.3.1.9, 2.3.1.16), encoded by KDHFCO_04870.
- Acetyl-CoA + Butyryl-CoA <-> CoA + 3-Oxohexanoyl-CoA in the cytosol. butanoyl-CoA:acetyl-CoA C-butanoyltransferase (EC 2.3.1.9, 2.3.1.16), encoded by KDHFCO_04870.
- Acetyl-CoA + Octanoyl-CoA <-> CoA + 3-Oxodecanoyl-CoA in the cytosol. Octanoyl-CoA:acetyl-CoA C-acyltransferase (EC 2.3.1.9, 2.3.1.16), encoded by KDHFCO_04870.
- Acetyl-CoA + Myristoyl-CoA <-> CoA + 3-Oxopalmitoyl-CoA in the cytosol. myristoyl-CoA:acetylCoA C-myristoyltransferase (EC 2.3.1.9, 2.3.1.16), encoded by KDHFCO_04870.
- Acetyl-CoA + Decanoyl-CoA <-> CoA + 3-Oxododecanoyl-CoA in the cytosol. Decanoyl-CoA:acetyl-CoA C-acyltransferase (EC 2.3.1.9, 2.3.1.16), encoded by KDHFCO_04870.
- Acetyl-CoA + Hexanoyl-CoA <-> CoA + 3-Oxooctanoyl-CoA in the cytosol. Hexanoyl-CoA:acetyl-CoA C-acyltransferase (EC 2.3.1.9, 2.3.1.16), encoded by KDHFCO_04870.
- CoA + Benzoyl acetyl-CoA <-> H+ + Acetyl-CoA + Benzoyl-CoA in the cytosol. rxn03796 (EC 2.3.1.9, 2.3.1.16), encoded by KDHFCO_04870.
- Acetyl-CoA + Acyl-CoA <-> CoA + 3-Oxoacyl-CoA in the cytosol. Acyl-CoA:acetyl-CoA C-acyltransferase (EC 2.3.1.9, 2.3.1.16), encoded by KDHFCO_04870.
- Acetyl-CoA + Lauroyl-CoA <-> CoA + 3-Oxotetradecanoyl-CoA in the cytosol. Lauroyl-CoA:acetyl-CoA C-acyltransferase (EC 2.3.1.9, 2.3.1.16), encoded by KDHFCO_04870.
- Acetyl-CoA + OPC6-CoA <-> CoA + 3-Oxo-OPC8-CoA in the cytosol. rxn07681 (EC 2.3.1.9, 2.3.1.16), encoded by KDHFCO_04870.
- Acetyl-CoA + OPC4-CoA <-> CoA + 3-Oxo-OPC6-CoA in the cytosol. rxn07685 (EC 2.3.1.9, 2.3.1.16), encoded by KDHFCO_04870.
- Acetyl-CoA + (+)-7-Isojasmonic acid CoA <-> CoA + 3-Oxo-OPC4-CoA in the cytosol. rxn07689 (EC 2.3.1.9, 2.3.1.16), encoded by KDHFCO_04870.
- Acetyl-CoA + (4Z,7Z,10Z,13Z,16Z,19Z)-Docosahexaenoyl-CoA <-> CoA + (6Z,9Z,12Z,15Z,18Z,21Z)-3-Oxotetracosahexa-6,9,12,15,18,21-enoyl-CoA in the cytosol. rxn07727 (EC 2.3.1.9, 2.3.1.16), encoded by KDHFCO_04870.
- Acetyl-CoA + (4Z,7Z,10Z,13Z,16Z)-Docosapentaenoyl-CoA <-> CoA + (6Z,9Z,12Z,15Z,18Z)-3-Oxotetracosapenta-6,9,12,15,18-enoyl-CoA in the cytosol. rxn07743 (EC 2.3.1.9, 2.3.1.16), encoded by KDHFCO_04870.
- CoA + 7-Methyl-3-oxo-6-octenoyl-CoA <-> Acetyl-CoA + 5-Methylhex-4-enoyl-CoA in the cytosol. 7-methyl-3-oxo-6-octenoyl-CoA:acetyl-CoA C-acyltransferase (EC 2.3.1.9, 2.3.1.16), encoded by KDHFCO_04870.
- CoA + 5-Methyl-3-oxo-4-hexenoyl-CoA <-> H+ + Acetyl-CoA + Dimethylacryloyl-CoA in the cytosol. 3-methylcrotonyl-CoA:acetyl-CoA C-acyltransferase (EC 2.3.1.9, 2.3.1.16), encoded by KDHFCO_04870.
- ATP + CoA + Butyrate -> PPi + H+ + AMP + Butyryl-CoA in the cytosol. Butanoate:CoA ligase (AMP-forming) (EC 6.2.1.2, 6.2.1.3), encoded by KDHFCO_09475.
- ATP + CoA + Palmitate -> PPi + H+ + AMP + Palmitoyl-CoA in the cytosol. Palmitate:CoA ligase (AMP-forming) (EC 6.2.1.2, 6.2.1.3), encoded by KDHFCO_09475.
- CoA + 3alpha,7alpha-Dihydroxy-5beta-24-oxocholestanoyl-CoA -> Propionyl-CoA + Chenodeoxyglycocholoyl-CoA in the cytosol. acetyl-CoA C-acyltransferase, putative / 3-ketoacyl-CoA thiolase, putative (EC 2.3.1.9, 2.3.1.16), encoded by KDHFCO_04870.
- ATP + CoA + fa1 -> PPi + AMP + fa1coa in the cytosol. FACOAL140(ISO) (EC 6.2.1.2, 6.2.1.3), encoded by KDHFCO_09475.
- ATP + CoA + fa4 -> PPi + AMP + fa4coa in the cytosol. FACOAL150(anteiso) (EC 6.2.1.2, 6.2.1.3), encoded by KDHFCO_09475.
- ATP + CoA + fa3 -> PPi + AMP + fa3coa in the cytosol. FACOAL150(ISO) (EC 6.2.1.2, 6.2.1.3), encoded by KDHFCO_09475.
- ATP + CoA + fa6 -> PPi + AMP + fa6coa in the cytosol. FACOAL160(ISO) (EC 6.2.1.2, 6.2.1.3), encoded by KDHFCO_09475.
- ATP + CoA + fa12 -> PPi + AMP + fa12coa in the cytosol. FACOAL170(anteiso) (EC 6.2.1.2, 6.2.1.3), encoded by KDHFCO_09475.
- ATP + CoA + fa11 -> PPi + AMP + fa11coa in the cytosol. FACOAL170(ISO) (EC 6.2.1.2, 6.2.1.3), encoded by KDHFCO_09475.
- ATP + CoA + Myristic acid -> PPi + H+ + AMP + Myristoyl-CoA in the cytosol. acyl-coenzyme A ligase (EC 6.2.1.2, 6.2.1.3), encoded by KDHFCO_09475.
- ATP [cytosol] + CoA [cytosol] + H+ [extracellular space] + Decanoate [extracellular space] -> PPi [cytosol] + 2 H+ [cytosol] + AMP [cytosol] + Decanoyl-CoA [cytosol]. fatty-acid-CoA ligase (decanoate transport via vectoral Co-A coupling) (EC 6.2.1.2, 6.2.1.3), encoded by KDHFCO_09475.
- ATP [cytosol] + CoA [cytosol] + H+ [extracellular space] + ddca [extracellular space] -> PPi [cytosol] + 2 H+ [cytosol] + AMP [cytosol] + Lauroyl-CoA [cytosol]. fatty-acid-CoA ligase (dodecanoate transport via vectoral Co-A coupling) (EC 6.2.1.2, 6.2.1.3), encoded by KDHFCO_09475.
- ATP [cytosol] + CoA [cytosol] + H+ [extracellular space] + Myristic acid [extracellular space] -> PPi [cytosol] + 2 H+ [cytosol] + AMP [cytosol] + Myristoyl-CoA [cytosol]. fatty-acid-CoA ligase (tetradecanoate transport via vectoral Co-A coupling) (EC 6.2.1.2, 6.2.1.3), encoded by KDHFCO_09475.
- ATP [cytosol] + CoA [cytosol] + H+ [extracellular space] + tetradecenoate [extracellular space] -> PPi [cytosol] + H+ [cytosol] + AMP [cytosol] + Tetradecenoyl-CoA [cytosol]. fatty-acid-CoA ligase (tetradecenoate transport via vectoral Co-A coupling) (EC 6.2.1.2, 6.2.1.3), encoded by KDHFCO_09475.
- ATP [cytosol] + CoA [cytosol] + H+ [extracellular space] + Palmitate [extracellular space] -> PPi [cytosol] + 2 H+ [cytosol] + AMP [cytosol] + Palmitoyl-CoA [cytosol]. fatty-acid-CoA ligase (hexadecanoate transport via vectoral Co-A coupling) (EC 6.2.1.2, 6.2.1.3), encoded by KDHFCO_09475.
- ATP [cytosol] + CoA [cytosol] + H+ [extracellular space] + hexadecenoate [extracellular space] -> PPi [cytosol] + H+ [cytosol] + AMP [cytosol] + Hexadecenoyl-CoA [cytosol]. fatty-acid-CoA ligase (hexadecenoate transport via vectoral Co-A coupling) (EC 6.2.1.2, 6.2.1.3), encoded by KDHFCO_09475.
- ATP [cytosol] + CoA [cytosol] + H+ [extracellular space] + ocdca [extracellular space] -> PPi [cytosol] + 2 H+ [cytosol] + AMP [cytosol] + strcoa [cytosol]. fatty-acid-CoA ligase (octadecanoate transport via vectoral Co-A coupling) (EC 6.2.1.2, 6.2.1.3), encoded by KDHFCO_09475.
- ATP [cytosol] + CoA [cytosol] + H+ [extracellular space] + octadecenoate [extracellular space] -> PPi [cytosol] + H+ [cytosol] + AMP [cytosol] + Octadecenoyl-CoA [cytosol]. fatty-acid-CoA ligase (octadecenoate transport via vectoral Co-A coupling) (EC 6.2.1.2, 6.2.1.3), encoded by KDHFCO_09475.
- ATP [cytosol] + CoA [cytosol] + H+ [extracellular space] + Hexanoate [extracellular space] -> PPi [cytosol] + 2 H+ [cytosol] + AMP [cytosol] + Hexanoyl-CoA [cytosol]. fatty-acid-CoA ligase (hexanoate transport via vectoral Co-A coupling) (EC 6.2.1.2, 6.2.1.3), encoded by KDHFCO_09475.
- ATP [cytosol] + CoA [cytosol] + H+ [extracellular space] + octanoate [extracellular space] -> PPi [cytosol] + 2 H+ [cytosol] + AMP [cytosol] + Octanoyl-CoA [cytosol]. fatty-acid-CoA ligase (octanoate transport via vectoral Co-A coupling) (EC 6.2.1.2, 6.2.1.3), encoded by KDHFCO_09475.
- CoA + 3-Oxostearoyl-CoA -> H+ + Acetyl-CoA + Palmitoyl-CoA in the cytosol. 3-ketoacyl-CoA thiolase (EC 2.3.1.9, 2.3.1.16), encoded by KDHFCO_04870.
- ATP + CoA + octanoate -> PPi + H+ + AMP + Octanoyl-CoA in the cytosol. octanoyl-CoA ligase (EC 6.2.1.2, 6.2.1.3), encoded by KDHFCO_09475.
- ATP + CoA + octadecynoate -> PPi + AMP + Octadecynoyl-CoA in the cytosol. fatty-acid--CoA ligase (octadecynoate) (EC 6.2.1.2, 6.2.1.3), encoded by KDHFCO_09475.
- ATP + CoA + ocdca -> PPi + H+ + AMP + strcoa in the cytosol. acyl-coenzyme A ligase (EC 6.2.1.2, 6.2.1.3), encoded by KDHFCO_09475.
- ATP + CoA + ddca -> PPi + H+ + AMP + Lauroyl-CoA in the cytosol. acyl-coenzyme A ligase (EC 6.2.1.2, 6.2.1.3), encoded by KDHFCO_09475.
- ATP + CoA + Decanoate -> PPi + H+ + AMP + Decanoyl-CoA in the cytosol. fatty-acid--CoA ligase (decanoate), peroxisomal (EC 6.2.1.2, 6.2.1.3), encoded by KDHFCO_09475.
- ATP + CoA + Fatty acid (Iso-C16:1) <-> PPi + H+ + AMP + Iso-C16:1 CoA in the cytosol. fatty-acid--CoA ligase (Iso-C16:1) (EC 6.2.1.2, 6.2.1.3), encoded by KDHFCO_09475.
- ATP + CoA + Fatty acid (Anteiso-C17:1) <-> PPi + H+ + AMP + Anteiso-C17:1 CoA in the cytosol. fatty-acid--CoA ligase (anteiso-C17:1) (EC 6.2.1.2, 6.2.1.3), encoded by KDHFCO_09475.
- ATP + CoA + Fatty acid (Iso-C17:1) <-> PPi + H+ + AMP + Iso-C17:1 CoA in the cytosol. fatty-acid--CoA ligase (Iso-C17:1) (EC 6.2.1.2, 6.2.1.3), encoded by KDHFCO_09475.
- ATP + CoA + fa1 -> PPi + AMP + Iso-C14:0 CoA in the cytosol. fatty-acid--CoA ligase (Iso-C14:0) (EC 6.2.1.2, 6.2.1.3), encoded by KDHFCO_09475.
- ATP + CoA + fa4 -> PPi + AMP + Anteiso-C15:0 CoA in the cytosol. fatty-acid--CoA ligase (anteiso-C15:0) (EC 6.2.1.2, 6.2.1.3), encoded by KDHFCO_09475.
- ATP + CoA + fa3 -> PPi + AMP + Iso-C15:0 CoA in the cytosol. fatty-acid--CoA ligase (Iso-C15:0) (EC 6.2.1.2, 6.2.1.3), encoded by KDHFCO_09475.
- ATP + CoA + fa6 -> PPi + AMP + Iso-C16:0 CoA in the cytosol. fatty-acid--CoA ligase (Iso-C16:0) (EC 6.2.1.2, 6.2.1.3), encoded by KDHFCO_09475.
- ATP + CoA + fa11 -> PPi + AMP + Iso-C17:0 CoA in the cytosol. fatty-acid--CoA ligase (Iso-C17:0) (EC 6.2.1.2, 6.2.1.3), encoded by KDHFCO_09475.
- ATP + CoA + Oleate -> PPi + H+ + AMP + cis-octadec-9-enoyl-coa in the cytosol. acyl coa transferase (c18:1(c9)) (EC 6.2.1.2, 6.2.1.3), encoded by KDHFCO_09475.
- NAD + (2R)-3-hydroxy-2-methylpropanoate <-> H+ + NADH + (2S)-2-methyl-3-oxopropanoate in the cytosol. 3-Hydroxy-2-methylpropanoate:NAD+ oxidoreductase (EC 1.1.1.31), encoded by KDHFCO_12975.

Subsystem: fatty acid salvage